Glyoxylate and dicarboxylate metabolism in Haemophilus influenzae 86-028NP
Subsystem of 281310.6 (emmamglass/PATHGENN), a genome-scale metabolic model of Haemophilus influenzae 86-028NP. It holds 8 reactions and 13 genes.
The model file names no subsystems; reactions are grouped by the subsystem or pathway that their identifiers have in BiGG, VMH, KEGG or MetaCyc, so a group may be only a fragment of its pathway.
Gene identifiers with a prefix, such as hit:NTHI1099, appear to be sequence matches in KEGG and can belong to other species.

1. CAT (rxn31381_c), EC 1.11.1.21, 1.11.1.6
   2 H2O2 => 2 H2O + O2  (cytosol)
   Genes: hit:NTHI1099

2. 2-Keto-4-Hydroxyglutaric Aldolase (rxn18964_c), EC 4.1.3.16, 4.1.3.42
   4-Hydroxy-2-oxoglutarate <=> Pyruvate + Glyoxalate  (cytosol)
   Genes: hit:NTHI0055

3. Glycolate dehydrogenase (NAD) (rxn34300_c), EC 1.1.1.26, 1.1.1.29, 1.1.99.14
   NAD + Glycolate <=> NADH + Glyoxalate + H+  (cytosol)
   Genes: hit:NTHI1577

4. Formyltetrahydrofolate Hydrolase (rxn32194_c), EC 3.5.1.10
   H2O + 10-Formyltetrahydrofolate <=> Formate + H+ + Tetrahydrofolate  (cytosol)
   Genes: hit:NTHI1463

5. Nad+ Oxidoreductase (rxn33328_c), EC 1.17.1.9, 1.2.1.2
   NAD + Formate => NADH + CO2  (cytosol)
   Genes: hit:NTHI0007 or hit:NTHI0010 or tbh:Tbon_13510 or hit:NTHI0011

6. Aminomethyltransferase (rxn19763_c), EC 1.4.4.2, 1.8.1.4, 2.1.2.10
   NAD + Glycine + Tetrahydrofolate <=> NADH + CO2 + NH3 + 5-10-Methylenetetrahydrofolate  (cytosol)
   Genes: spho:C3E99_02635 or hit:NTHI1935 or nde:NIDE1059

7. Phosphoglycolate Phosphatase, Glyoxysomal (rxn35247_c), EC 3.1.3.18
   2-Phosphoglycolate + H2O => Phosphate + Glycolate  (cytosol)
   Genes: hit:NTHI0697

8. (S)-2-Hydroxy-Acid Oxidase (rxn34231_c), EC 1.1.3.15
   Glycolate + O2 => H2O2 + Glyoxalate  (cytosol)
   Genes: taa:NMY3_00470

Genes: taa:NMY3_00470, hit:NTHI1099, hit:NTHI0055, spho:C3E99_02635, hit:NTHI1935, nde:NIDE1059, hit:NTHI0007, hit:NTHI0010, tbh:Tbon_13510, hit:NTHI0011, hit:NTHI1463, hit:NTHI1577, hit:NTHI0697